One subsystem of ecModel (SysBioChalmers/EnzymeConstrained_humanModels), a genome-scale metabolic model of Homo sapiens: 349 reactions and 90 genes (part 1 of 2).

- 5-pp-inspP5 + H2O -> pmet_HMR_7654 in the nucleus. (arm), encoded by IP6K2 or PPIP5K2 or PPIP5K1 or IP6K1.
- 0.0092593 prot_Q9UHH9 [extracellular] + pmet_HMR_7654 [nucleus] -> H+ [nucleus] + myo-inositol-hexakisphosphate [nucleus] + Pi [nucleus]. (No1), encoded by IP6K2.
- 7.3099e-06 prot_O43314 [extracellular] + pmet_HMR_7654 [nucleus] -> H+ [nucleus] + myo-inositol-hexakisphosphate [nucleus] + Pi [nucleus]. (No2), encoded by PPIP5K2.
- 7.3099e-06 prot_Q6PFW1 [extracellular] + pmet_HMR_7654 [nucleus] -> H+ [nucleus] + myo-inositol-hexakisphosphate [nucleus] + Pi [nucleus]. (No3), encoded by PPIP5K1.
- 0.0092593 prot_Q92551 [extracellular] + pmet_HMR_7654 [nucleus] -> H+ [nucleus] + myo-inositol-hexakisphosphate [nucleus] + Pi [nucleus]. (No4), encoded by IP6K1.
- 1D-myo-inositol-1,3,4,6-tetrakisphosphate [nucleus] + ATP [nucleus] + 0.00014119 prot_Q8NFU5 [extracellular] -> 1D-myo-inositol-1,3,4,5,6-pentakisphosphate [nucleus] + ADP [nucleus] + H+ [nucleus]. (No1), encoded by IPMK.
- 1D-myo-inositol-bisdiphosphate-tetrakisphosphate + 2 H2O -> pmet_HMR_8836 in the nucleus. (arm), encoded by IP6K2 or PPIP5K2 or PPIP5K1 or IP6K1.
- 0.0092593 prot_Q9UHH9 [extracellular] + pmet_HMR_8836 [nucleus] -> 1D-myo-inositol-1,3,4,5,6-pentakisphosphate [nucleus] + Pi [nucleus] + PPi [nucleus]. (No1), encoded by IP6K2.
- 7.3099e-06 prot_O43314 [extracellular] + pmet_HMR_8836 [nucleus] -> 1D-myo-inositol-1,3,4,5,6-pentakisphosphate [nucleus] + Pi [nucleus] + PPi [nucleus]. (No2), encoded by PPIP5K2.
- 7.3099e-06 prot_Q6PFW1 [extracellular] + pmet_HMR_8836 [nucleus] -> 1D-myo-inositol-1,3,4,5,6-pentakisphosphate [nucleus] + Pi [nucleus] + PPi [nucleus]. (No3), encoded by PPIP5K1.
- 0.0092593 prot_Q92551 [extracellular] + pmet_HMR_8836 [nucleus] -> 1D-myo-inositol-1,3,4,5,6-pentakisphosphate [nucleus] + Pi [nucleus] + PPi [nucleus]. (No4), encoded by IP6K1.
- 1D-myo-inositol-bisdiphosphate-tetrakisphosphate + H2O -> pmet_PMI1346PHn in the nucleus. Diphosphoinositol-1, 3, 4, 6-Tetrakisphosphate Diphosphohydrolase, Nucleus (arm), encoded by IP6K2 or IP6K1.
- 0.0092593 prot_Q9UHH9 [extracellular] + pmet_PMI1346PHn [nucleus] -> 1D-myo-inositol-1,3,4,5,6-pentakisphosphate [nucleus] + H+ [nucleus] + Pi [nucleus]. Diphosphoinositol-1, 3, 4, 6-Tetrakisphosphate Diphosphohydrolase, Nucleus (No1), encoded by IP6K2.
- 0.0092593 prot_Q92551 [extracellular] + pmet_PMI1346PHn [nucleus] -> 1D-myo-inositol-1,3,4,5,6-pentakisphosphate [nucleus] + H+ [nucleus] + Pi [nucleus]. Diphosphoinositol-1, 3, 4, 6-Tetrakisphosphate Diphosphohydrolase, Nucleus (No2), encoded by IP6K1.
- 1D-myo-inositol-1,3,4-trisphosphate + H2O -> inositol-1,3-bisphosphate + Pi in the cytosol. HMR_8801, no gene assigned.
- H2O [cytosol] + inositol-1,3-bisphosphate [cytosol] + 2.8607e-07 prot_Q13496 [extracellular] -> inositol-1-phosphate [cytosol] + Pi [cytosol]. (No1), encoded by MTM1.
- inositol-1-phosphate [cytosol] + 0.00092593 prot_Q9NPH2 [extracellular] -> glucose-6-phosphate [cytosol]. (No1), encoded by ISYNA1.
- glucose-6-phosphate [cytosol] + 0.00092593 prot_Q9NPH2 [extracellular] -> 1D-myo-inositol-3-phosphate [cytosol]. (No1), encoded by ISYNA1.
- 1D-myo-inositol-3-phosphate + H2O -> pmet_HMR_6571 in the cytosol. (arm), encoded by BPNT2 or IMPA1 or IMPA2.
- 1.712e-05 prot_Q9NX62 [extracellular] + pmet_HMR_6571 [cytosol] -> inositol [cytosol] + Pi [cytosol]. (No1), encoded by BPNT2.
- 1.712e-05 prot_P29218 [extracellular] + pmet_HMR_6571 [cytosol] -> inositol [cytosol] + Pi [cytosol]. (No2), encoded by IMPA1.
- 1.712e-05 prot_O14732 [extracellular] + pmet_HMR_6571 [cytosol] -> inositol [cytosol] + Pi [cytosol]. (No3), encoded by IMPA2.
- H2O + inositol-1-phosphate -> pmet_HMR_6540 in the cytosol. (arm), encoded by BPNT2 or IMPA1 or IMPA2.
- 1.712e-05 prot_Q9NX62 [extracellular] + pmet_HMR_6540 [cytosol] -> inositol [cytosol] + Pi [cytosol]. (No1), encoded by BPNT2.
- pmet_HMR_6540 [cytosol] + 1.712e-05 prot_P29218 [extracellular] -> inositol [cytosol] + Pi [cytosol]. (No2), encoded by IMPA1.
- pmet_HMR_6540 [cytosol] + 1.712e-05 prot_O14732 [extracellular] -> inositol [cytosol] + Pi [cytosol]. (No3), encoded by IMPA2.
- H2O + PI pool -> pmet_HMR_0663 in the cytosol. (arm), encoded by PLCB4 or PLCH1 or PLCD4 or PLCG1 or PLCE1 or PLCB3 or PLCL2 or PLCD3 or PLCD1 or ENSG00000197943 or PLCXD2.
- pmet_HMR_0663 [cytosol] + 3.2051e-07 prot_Q15147 [extracellular] -> 1,2-diacylglycerol-LD-PI pool [cytosol] + inositol-1-phosphate [cytosol]. (No1), encoded by PLCB4.
- pmet_HMR_0663 [cytosol] + 3.2051e-07 prot_Q4KWH8 [extracellular] -> 1,2-diacylglycerol-LD-PI pool [cytosol] + inositol-1-phosphate [cytosol]. (No2), encoded by PLCH1.
- pmet_HMR_0663 [cytosol] + 3.2051e-07 prot_Q9BRC7 [extracellular] -> 1,2-diacylglycerol-LD-PI pool [cytosol] + inositol-1-phosphate [cytosol]. (No3), encoded by PLCD4.
- pmet_HMR_0663 [cytosol] + 3.2051e-07 prot_P19174 [extracellular] -> 1,2-diacylglycerol-LD-PI pool [cytosol] + inositol-1-phosphate [cytosol]. (No4), encoded by PLCG1.
- pmet_HMR_0663 [cytosol] + 3.2051e-07 prot_Q9P212 [extracellular] -> 1,2-diacylglycerol-LD-PI pool [cytosol] + inositol-1-phosphate [cytosol]. (No5), encoded by PLCE1.
- pmet_HMR_0663 [cytosol] + 3.2051e-07 prot_Q01970 [extracellular] -> 1,2-diacylglycerol-LD-PI pool [cytosol] + inositol-1-phosphate [cytosol]. (No6), encoded by PLCB3.
- pmet_HMR_0663 [cytosol] + 3.2051e-07 prot_Q9UPR0 [extracellular] -> 1,2-diacylglycerol-LD-PI pool [cytosol] + inositol-1-phosphate [cytosol]. (No7), encoded by PLCL2.
- pmet_HMR_0663 [cytosol] + 3.2051e-07 prot_Q8N3E9 [extracellular] -> 1,2-diacylglycerol-LD-PI pool [cytosol] + inositol-1-phosphate [cytosol]. (No8), encoded by PLCD3.
- pmet_HMR_0663 [cytosol] + 3.2051e-07 prot_P51178 [extracellular] -> 1,2-diacylglycerol-LD-PI pool [cytosol] + inositol-1-phosphate [cytosol]. (No9), encoded by PLCD1.
- pmet_HMR_0663 [cytosol] + 3.2051e-07 prot_P16885 [extracellular] -> 1,2-diacylglycerol-LD-PI pool [cytosol] + inositol-1-phosphate [cytosol]. (No10), encoded by ENSG00000197943.
- pmet_HMR_0663 [cytosol] + 3.2051e-07 prot_Q0VAA5 [extracellular] -> 1,2-diacylglycerol-LD-PI pool [cytosol] + inositol-1-phosphate [cytosol]. (No11), encoded by PLCXD2.
- ATP [cytosol] + PI pool [cytosol] + 0.015035 prot_Q8NEB9 [extracellular] -> 1-phosphatidyl-1D-myo-inositol-3-phosphate [cytosol] + ADP [cytosol] + H+ [cytosol]. (No1), encoded by PIK3C3.
- 1-phosphatidyl-1D-myo-inositol-3-phosphate + H2O -> pmet_HMR_6543 in the cytosol. (arm), encoded by MTMR12 or MTM1.
- pmet_HMR_6543 [cytosol] + 2.8607e-07 prot_Q9C0I1 [extracellular] -> PI pool [cytosol] + Pi [cytosol]. (No1), encoded by MTMR12.
- ATP + PI pool -> pmet_HMR_6546 in the cytosol. (arm), encoded by PI4K2B or PI4KB or PI4K2A or PI4KA or ENSG00000281028.
- pmet_HMR_6546 [cytosol] + 0.00010028 prot_Q8TCG2 [extracellular] -> 1-phosphatidyl-1D-myo-inositol-4-phosphate [cytosol] + ADP [cytosol] + H+ [cytosol]. (No1), encoded by PI4K2B.
- 1-phosphatidyl-1D-myo-inositol-4-phosphate + H2O -> pmet_HMR_6547 in the cytosol. (arm), encoded by PHPT1 or MTMR1 or MTMR2 or MTMR8 or TNS2 or NT5DC3 or FIG4 or NT5C or SGPP1 or CTDSPL2 or MTMR6 or DUSP11 or PTPDC1 or PLPP7 or SGPP2 or MTMR14 or INPPL1 or PMPCA or INPP5F or NT5M or PLPP6 or SACM1L or MDP1.
- 1.5432e-05 prot_Q9NRX4 [extracellular] + pmet_HMR_6547 [cytosol] -> PI pool [cytosol] + Pi [cytosol]. (No1), encoded by PHPT1.
- ATP + PI pool -> pmet_HMR_6579 in the cytosol. (arm), encoded by PIP5K1A or PIP5KL1 or PIP5K1C.
- 0.00060106 prot_Q99755 [extracellular] + pmet_HMR_6579 [cytosol] -> 1-phosphatidyl-1D-myo-inositol-5-phosphate [cytosol] + ADP [cytosol]. (No1), encoded by PIP5K1A.
- 1-phosphatidyl-1D-myo-inositol-5-phosphate + ATP -> pmet_HMR_6554 in the cytosol. (arm), encoded by PIP4K2A or PIP4K2C or PIP4K2B.
- pmet_HMR_6554 [cytosol] + 0.026455 prot_P48426 [extracellular] -> ADP [cytosol] + phosphatidylinositol-4,5-bisphosphate [cytosol]. (No1), encoded by PIP4K2A.
- H2O + phosphatidylinositol-4,5-bisphosphate -> pmet_HMR_6552 in the cytosol. (arm), encoded by SYNJ2 or OCRL or INPP5E or SYNJ1 or INPP5B.
- pmet_HMR_6552 [cytosol] + 0.00012816 prot_O15056 [extracellular] -> 1-phosphatidyl-1D-myo-inositol-4-phosphate [cytosol] + Pi [cytosol]. (No1), encoded by SYNJ2.
- 1-phosphatidyl-1D-myo-inositol-4-phosphate [cytosol] + ATP [cytosol] + 7.7809e-07 prot_O00443 [extracellular] + 7.7809e-07 prot_O00750 [extracellular] -> 1-phosphatidyl-1D-myo-inositol-3,4-bisphosphate [cytosol] + ADP [cytosol] + H+ [cytosol]. (No1), encoded by PIK3C2A and PIK3C2B.
- 1-phosphatidyl-1D-myo-inositol-3,4-bisphosphate + H2O -> pmet_HMR_6549 in the cytosol. (arm), encoded by INPP4A or INPP4B.
- pmet_HMR_6549 [cytosol] + 2.8607e-07 prot_Q96PE3 [extracellular] -> 1-phosphatidyl-1D-myo-inositol-3-phosphate [cytosol] + Pi [cytosol]. (No1), encoded by INPP4A.
- 1-phosphatidyl-1D-myo-inositol-3-phosphate [cytosol] + ATP [cytosol] + 7.7809e-07 prot_Q9Y2I7 [extracellular] -> 1-phosphatidyl-myo-inositol-3,5-bisphosphate [cytosol] + ADP [cytosol]. (No1), encoded by PIKFYVE.
- 1-phosphatidyl-myo-inositol-3,5-bisphosphate + H2O -> pmet_HMR_6545 in the cytosol. (arm), encoded by PHPT1 or MTMR1 or MTMR2 or MTMR8 or TNS2 or NT5DC3 or FIG4 or NT5C or SGPP1 or CTDSPL2 or MTMR6 or DUSP11 or PTPDC1 or PLPP7 or SGPP2 or MTMR14 or INPPL1 or PMPCA or INPP5F or NT5M or PLPP6 or SACM1L or MDP1.
- pmet_HMR_6545 [cytosol] + 1.5432e-05 prot_Q9NRX4 [extracellular] -> 1-phosphatidyl-1D-myo-inositol-3-phosphate [cytosol] + Pi [cytosol]. (No1), encoded by PHPT1.
- 1-phosphatidyl-1D-myo-inositol-3-phosphate + ATP -> pmet_HMR_8813 in the cytosol. (arm), encoded by PIP5K1A or PIP5KL1 or PIP5K1C.
- 0.00060106 prot_Q99755 [extracellular] + pmet_HMR_8813 [cytosol] -> 1-phosphatidyl-1D-myo-inositol-3,4-bisphosphate [cytosol] + ADP [cytosol] + H+ [cytosol]. (No1), encoded by PIP5K1A.
- 1-phosphatidyl-1D-myo-inositol-3,4-bisphosphate [cytosol] + H2O [cytosol] + 1.0767e-06 prot_P60484 [extracellular] -> 1-phosphatidyl-1D-myo-inositol-4-phosphate [cytosol] + Pi [cytosol]. (No1), encoded by PTEN.
- 1-phosphatidyl-1D-myo-inositol-4-phosphate + ATP -> pmet_HMR_6551 in the cytosol. (arm), encoded by PIP5K1A or PIP5KL1 or PIP5K1C.
- pmet_HMR_6551 [cytosol] + 0.00060106 prot_Q99755 [extracellular] -> ADP [cytosol] + H+ [cytosol] + phosphatidylinositol-4,5-bisphosphate [cytosol]. (No1), encoded by PIP5K1A.
- H2O + phosphatidylinositol-4,5-bisphosphate -> pmet_HMR_6553 in the cytosol. (arm), encoded by PIP4P2 or PIP4P1.
- pmet_HMR_6553 [cytosol] + 2.8607e-07 prot_Q8N4L2 [extracellular] -> 1-phosphatidyl-1D-myo-inositol-5-phosphate [cytosol] + Pi [cytosol]. (No1), encoded by PIP4P2.
- 1-phosphatidyl-1D-myo-inositol-5-phosphate [cytosol] + H2O [cytosol] + 1.0767e-06 prot_P60484 [extracellular] -> PI pool [cytosol] + Pi [cytosol]. (No1), encoded by PTEN.
- H2O + PI pool -> pmet_HMR_8832 in the cytosol. (arm), encoded by PLCB4 or PLCH1 or PLCD4 or PLCG1 or PLCE1 or PLCB3 or PLCL2 or PLCD3 or PLCD1 or ENSG00000197943 or PLCXD2.
- 3.2051e-07 prot_Q15147 [extracellular] + pmet_HMR_8832 [cytosol] -> 1,2-diacylglycerol-LD-TAG pool [cytosol] + H+ [cytosol] + inositol-1-phosphate [cytosol]. (No1), encoded by PLCB4.
- 3.2051e-07 prot_Q4KWH8 [extracellular] + pmet_HMR_8832 [cytosol] -> 1,2-diacylglycerol-LD-TAG pool [cytosol] + H+ [cytosol] + inositol-1-phosphate [cytosol]. (No2), encoded by PLCH1.
- 3.2051e-07 prot_Q9BRC7 [extracellular] + pmet_HMR_8832 [cytosol] -> 1,2-diacylglycerol-LD-TAG pool [cytosol] + H+ [cytosol] + inositol-1-phosphate [cytosol]. (No3), encoded by PLCD4.
- 3.2051e-07 prot_P19174 [extracellular] + pmet_HMR_8832 [cytosol] -> 1,2-diacylglycerol-LD-TAG pool [cytosol] + H+ [cytosol] + inositol-1-phosphate [cytosol]. (No4), encoded by PLCG1.
- 3.2051e-07 prot_Q9P212 [extracellular] + pmet_HMR_8832 [cytosol] -> 1,2-diacylglycerol-LD-TAG pool [cytosol] + H+ [cytosol] + inositol-1-phosphate [cytosol]. (No5), encoded by PLCE1.
- 3.2051e-07 prot_Q01970 [extracellular] + pmet_HMR_8832 [cytosol] -> 1,2-diacylglycerol-LD-TAG pool [cytosol] + H+ [cytosol] + inositol-1-phosphate [cytosol]. (No6), encoded by PLCB3.
- 3.2051e-07 prot_Q9UPR0 [extracellular] + pmet_HMR_8832 [cytosol] -> 1,2-diacylglycerol-LD-TAG pool [cytosol] + H+ [cytosol] + inositol-1-phosphate [cytosol]. (No7), encoded by PLCL2.
- 3.2051e-07 prot_Q8N3E9 [extracellular] + pmet_HMR_8832 [cytosol] -> 1,2-diacylglycerol-LD-TAG pool [cytosol] + H+ [cytosol] + inositol-1-phosphate [cytosol]. (No8), encoded by PLCD3.
- 3.2051e-07 prot_P51178 [extracellular] + pmet_HMR_8832 [cytosol] -> 1,2-diacylglycerol-LD-TAG pool [cytosol] + H+ [cytosol] + inositol-1-phosphate [cytosol]. (No9), encoded by PLCD1.
- 3.2051e-07 prot_P16885 [extracellular] + pmet_HMR_8832 [cytosol] -> 1,2-diacylglycerol-LD-TAG pool [cytosol] + H+ [cytosol] + inositol-1-phosphate [cytosol]. (No10), encoded by ENSG00000197943.
- 3.2051e-07 prot_Q0VAA5 [extracellular] + pmet_HMR_8832 [cytosol] -> 1,2-diacylglycerol-LD-TAG pool [cytosol] + H+ [cytosol] + inositol-1-phosphate [cytosol]. (No11), encoded by PLCXD2.
- 1-phosphatidyl-1D-myo-inositol-5-phosphate [cytosol] + ATP [cytosol] + 0.015035 prot_Q8NEB9 [extracellular] -> 1-phosphatidyl-myo-inositol-3,5-bisphosphate [cytosol] + ADP [cytosol] + H+ [cytosol]. (No1), encoded by PIK3C3.
- 1-phosphatidyl-1D-myo-inositol-5-phosphate [cytosol] + ATP [cytosol] + 0.015035 prot_Q8NEB9 [extracellular] -> ADP [cytosol] + H+ [cytosol] + phosphatidylinositol-3,5-bisphosphate [cytosol]. (No1), encoded by PIK3C3.
- H2O + phosphatidylinositol-3,5-bisphosphate -> pmet_HMR_6591 in the cytosol. (arm), encoded by PHPT1 or MTMR1 or MTMR2 or MTMR8 or TNS2 or NT5DC3 or FIG4 or NT5C or SGPP1 or CTDSPL2 or MTMR6 or DUSP11 or PTPDC1 or PLPP7 or SGPP2 or MTMR14 or INPPL1 or PMPCA or INPP5F or NT5M or PLPP6 or SACM1L or MDP1.
- 1.5432e-05 prot_Q9NRX4 [extracellular] + pmet_HMR_6591 [cytosol] -> 1-phosphatidyl-1D-myo-inositol-5-phosphate [cytosol] + Pi [cytosol]. (No1), encoded by PHPT1.
- 2.8607e-07 prot_Q13613 [extracellular] + pmet_HMR_6591 [cytosol] -> 1-phosphatidyl-1D-myo-inositol-5-phosphate [cytosol] + Pi [cytosol]. (No2), encoded by MTMR1.
- 2.8607e-07 prot_Q13614 [extracellular] + pmet_HMR_6591 [cytosol] -> 1-phosphatidyl-1D-myo-inositol-5-phosphate [cytosol] + Pi [cytosol]. (No3), encoded by MTMR2.
- 2.8607e-07 prot_Q96EF0 [extracellular] + pmet_HMR_6591 [cytosol] -> 1-phosphatidyl-1D-myo-inositol-5-phosphate [cytosol] + Pi [cytosol]. (No4), encoded by MTMR8.
- 2.8607e-07 prot_Q63HR2 [extracellular] + pmet_HMR_6591 [cytosol] -> 1-phosphatidyl-1D-myo-inositol-5-phosphate [cytosol] + Pi [cytosol]. (No5), encoded by TNS2.
- 2.8607e-07 prot_Q86UY8 [extracellular] + pmet_HMR_6591 [cytosol] -> 1-phosphatidyl-1D-myo-inositol-5-phosphate [cytosol] + Pi [cytosol]. (No6), encoded by NT5DC3.
- 2.8607e-07 prot_Q92562 [extracellular] + pmet_HMR_6591 [cytosol] -> 1-phosphatidyl-1D-myo-inositol-5-phosphate [cytosol] + Pi [cytosol]. (No7), encoded by FIG4.
- 2.8607e-07 prot_Q8TCD5 [extracellular] + pmet_HMR_6591 [cytosol] -> 1-phosphatidyl-1D-myo-inositol-5-phosphate [cytosol] + Pi [cytosol]. (No8), encoded by NT5C.
- 2.8607e-07 prot_Q9BX95 [extracellular] + pmet_HMR_6591 [cytosol] -> 1-phosphatidyl-1D-myo-inositol-5-phosphate [cytosol] + Pi [cytosol]. (No9), encoded by SGPP1.
- 2.8607e-07 prot_Q05D32 [extracellular] + pmet_HMR_6591 [cytosol] -> 1-phosphatidyl-1D-myo-inositol-5-phosphate [cytosol] + Pi [cytosol]. (No10), encoded by CTDSPL2.
- 2.8607e-07 prot_Q9Y217 [extracellular] + pmet_HMR_6591 [cytosol] -> 1-phosphatidyl-1D-myo-inositol-5-phosphate [cytosol] + Pi [cytosol]. (No11), encoded by MTMR6.
- 2.8607e-07 prot_O75319 [extracellular] + pmet_HMR_6591 [cytosol] -> 1-phosphatidyl-1D-myo-inositol-5-phosphate [cytosol] + Pi [cytosol]. (No12), encoded by DUSP11.
- 2.8607e-07 prot_A2A3K4 [extracellular] + pmet_HMR_6591 [cytosol] -> 1-phosphatidyl-1D-myo-inositol-5-phosphate [cytosol] + Pi [cytosol]. (No13), encoded by PTPDC1.
- 2.8607e-07 prot_Q8NBV4 [extracellular] + pmet_HMR_6591 [cytosol] -> 1-phosphatidyl-1D-myo-inositol-5-phosphate [cytosol] + Pi [cytosol]. (No14), encoded by PLPP7.
- 2.8607e-07 prot_Q8IWX5 [extracellular] + pmet_HMR_6591 [cytosol] -> 1-phosphatidyl-1D-myo-inositol-5-phosphate [cytosol] + Pi [cytosol]. (No15), encoded by SGPP2.
- 2.8607e-07 prot_Q8NCE2 [extracellular] + pmet_HMR_6591 [cytosol] -> 1-phosphatidyl-1D-myo-inositol-5-phosphate [cytosol] + Pi [cytosol]. (No16), encoded by MTMR14.
- 2.8607e-07 prot_O15357 [extracellular] + pmet_HMR_6591 [cytosol] -> 1-phosphatidyl-1D-myo-inositol-5-phosphate [cytosol] + Pi [cytosol]. (No17), encoded by INPPL1.
- 0.00019841 prot_Q10713 [extracellular] + pmet_HMR_6591 [cytosol] -> 1-phosphatidyl-1D-myo-inositol-5-phosphate [cytosol] + Pi [cytosol]. (No18), encoded by PMPCA.
- 1.712e-05 prot_Q9Y2H2 [extracellular] + pmet_HMR_6591 [cytosol] -> 1-phosphatidyl-1D-myo-inositol-5-phosphate [cytosol] + Pi [cytosol]. (No19), encoded by INPP5F.
- 2.8607e-07 prot_Q9NPB1 [extracellular] + pmet_HMR_6591 [cytosol] -> 1-phosphatidyl-1D-myo-inositol-5-phosphate [cytosol] + Pi [cytosol]. (No20), encoded by NT5M.
- 2.8607e-07 prot_Q8IY26 [extracellular] + pmet_HMR_6591 [cytosol] -> 1-phosphatidyl-1D-myo-inositol-5-phosphate [cytosol] + Pi [cytosol]. (No21), encoded by PLPP6.
- 2.8607e-07 prot_Q9NTJ5 [extracellular] + pmet_HMR_6591 [cytosol] -> 1-phosphatidyl-1D-myo-inositol-5-phosphate [cytosol] + Pi [cytosol]. (No22), encoded by SACM1L.
- 2.8607e-07 prot_Q86V88 [extracellular] + pmet_HMR_6591 [cytosol] -> 1-phosphatidyl-1D-myo-inositol-5-phosphate [cytosol] + Pi [cytosol]. (No23), encoded by MDP1.
- ATP + phosphatidylinositol-3,5-bisphosphate -> pmet_HMR_6595 in the cytosol. (arm), encoded by PIP5K1A or PIP5KL1 or PIP5K1C.
- 0.00060106 prot_Q99755 [extracellular] + pmet_HMR_6595 [cytosol] -> ADP [cytosol] + H+ [cytosol] + phosphatidylinositol-3,4,5-trisphosphate [cytosol]. (No1), encoded by PIP5K1A.
- H2O [cytosol] + phosphatidylinositol-3,4,5-trisphosphate [cytosol] + 1.0767e-06 prot_P60484 [extracellular] -> phosphatidylinositol-4,5-bisphosphate [cytosol] + Pi [cytosol]. (No1), encoded by PTEN.
- ATP + phosphatidylinositol-4,5-bisphosphate -> pmet_HMR_6555 in the cytosol. (arm), encoded by (PIK3CA and PIK3R1) or PIK3CB or PIK3R2 or PIK3R3 or PIK3CD or PIK3R6.
- pmet_HMR_6555 [cytosol] + 1.7361 prot_P27986 [extracellular] + 1.7361 prot_P42336 [extracellular] -> ADP [cytosol] + H+ [cytosol] + phosphatidylinositol-3,4,5-trisphosphate [cytosol]. (No1), encoded by PIK3CA and PIK3R1.
- H2O + phosphatidylinositol-3,4,5-trisphosphate -> pmet_HMR_6557 in the cytosol. (arm), encoded by PHPT1 or MTMR1 or MTMR2 or MTMR8 or TNS2 or NT5DC3 or FIG4 or NT5C or SGPP1 or CTDSPL2 or MTMR6 or DUSP11 or PTPDC1 or PLPP7 or SGPP2 or MTMR14 or INPPL1 or PMPCA or INPP5F or NT5M or PLPP6 or SACM1L or MDP1.
- 1.5432e-05 prot_Q9NRX4 [extracellular] + pmet_HMR_6557 [cytosol] -> 1-phosphatidyl-1D-myo-inositol-3,4-bisphosphate [cytosol] + Pi [cytosol]. (No1), encoded by PHPT1.
- 1-phosphatidyl-1D-myo-inositol-3,4-bisphosphate + ATP -> pmet_HMR_6592 in the cytosol. (arm), encoded by PIP5K1A or PIP5KL1 or PIP5K1C.
- 0.00060106 prot_Q99755 [extracellular] + pmet_HMR_6592 [cytosol] -> ADP [cytosol] + H+ [cytosol] + phosphatidylinositol-3,4,5-trisphosphate [cytosol]. (No1), encoded by PIP5K1A.
- H2O [cytosol] + phosphatidylinositol-3,4,5-trisphosphate [cytosol] + 1.0767e-06 prot_P60484 [extracellular] -> phosphatidylinositol-3,5-bisphosphate [cytosol] + Pi [cytosol]. (No1), encoded by PTEN.
- 0.00060106 prot_Q5T9C9 [extracellular] + pmet_HMR_6592 [cytosol] -> ADP [cytosol] + H+ [cytosol] + phosphatidylinositol-3,4,5-trisphosphate [cytosol]. (No2), encoded by PIP5KL1.
- 0.00060106 prot_O60331 [extracellular] + pmet_HMR_6592 [cytosol] -> ADP [cytosol] + H+ [cytosol] + phosphatidylinositol-3,4,5-trisphosphate [cytosol]. (No3), encoded by PIP5K1C.
- 2.8607e-07 prot_Q13613 [extracellular] + pmet_HMR_6557 [cytosol] -> 1-phosphatidyl-1D-myo-inositol-3,4-bisphosphate [cytosol] + Pi [cytosol]. (No2), encoded by MTMR1.
- 2.8607e-07 prot_Q13614 [extracellular] + pmet_HMR_6557 [cytosol] -> 1-phosphatidyl-1D-myo-inositol-3,4-bisphosphate [cytosol] + Pi [cytosol]. (No3), encoded by MTMR2.
- 2.8607e-07 prot_Q96EF0 [extracellular] + pmet_HMR_6557 [cytosol] -> 1-phosphatidyl-1D-myo-inositol-3,4-bisphosphate [cytosol] + Pi [cytosol]. (No4), encoded by MTMR8.
- 2.8607e-07 prot_Q63HR2 [extracellular] + pmet_HMR_6557 [cytosol] -> 1-phosphatidyl-1D-myo-inositol-3,4-bisphosphate [cytosol] + Pi [cytosol]. (No5), encoded by TNS2.
- 2.8607e-07 prot_Q86UY8 [extracellular] + pmet_HMR_6557 [cytosol] -> 1-phosphatidyl-1D-myo-inositol-3,4-bisphosphate [cytosol] + Pi [cytosol]. (No6), encoded by NT5DC3.
- 2.8607e-07 prot_Q92562 [extracellular] + pmet_HMR_6557 [cytosol] -> 1-phosphatidyl-1D-myo-inositol-3,4-bisphosphate [cytosol] + Pi [cytosol]. (No7), encoded by FIG4.
- 2.8607e-07 prot_Q8TCD5 [extracellular] + pmet_HMR_6557 [cytosol] -> 1-phosphatidyl-1D-myo-inositol-3,4-bisphosphate [cytosol] + Pi [cytosol]. (No8), encoded by NT5C.
- 2.8607e-07 prot_Q9BX95 [extracellular] + pmet_HMR_6557 [cytosol] -> 1-phosphatidyl-1D-myo-inositol-3,4-bisphosphate [cytosol] + Pi [cytosol]. (No9), encoded by SGPP1.
- 2.8607e-07 prot_Q05D32 [extracellular] + pmet_HMR_6557 [cytosol] -> 1-phosphatidyl-1D-myo-inositol-3,4-bisphosphate [cytosol] + Pi [cytosol]. (No10), encoded by CTDSPL2.
- 2.8607e-07 prot_Q9Y217 [extracellular] + pmet_HMR_6557 [cytosol] -> 1-phosphatidyl-1D-myo-inositol-3,4-bisphosphate [cytosol] + Pi [cytosol]. (No11), encoded by MTMR6.
- 2.8607e-07 prot_O75319 [extracellular] + pmet_HMR_6557 [cytosol] -> 1-phosphatidyl-1D-myo-inositol-3,4-bisphosphate [cytosol] + Pi [cytosol]. (No12), encoded by DUSP11.
- 2.8607e-07 prot_A2A3K4 [extracellular] + pmet_HMR_6557 [cytosol] -> 1-phosphatidyl-1D-myo-inositol-3,4-bisphosphate [cytosol] + Pi [cytosol]. (No13), encoded by PTPDC1.
- 2.8607e-07 prot_Q8NBV4 [extracellular] + pmet_HMR_6557 [cytosol] -> 1-phosphatidyl-1D-myo-inositol-3,4-bisphosphate [cytosol] + Pi [cytosol]. (No14), encoded by PLPP7.
- 2.8607e-07 prot_Q8IWX5 [extracellular] + pmet_HMR_6557 [cytosol] -> 1-phosphatidyl-1D-myo-inositol-3,4-bisphosphate [cytosol] + Pi [cytosol]. (No15), encoded by SGPP2.
- 2.8607e-07 prot_Q8NCE2 [extracellular] + pmet_HMR_6557 [cytosol] -> 1-phosphatidyl-1D-myo-inositol-3,4-bisphosphate [cytosol] + Pi [cytosol]. (No16), encoded by MTMR14.
- 2.8607e-07 prot_O15357 [extracellular] + pmet_HMR_6557 [cytosol] -> 1-phosphatidyl-1D-myo-inositol-3,4-bisphosphate [cytosol] + Pi [cytosol]. (No17), encoded by INPPL1.
- 0.00019841 prot_Q10713 [extracellular] + pmet_HMR_6557 [cytosol] -> 1-phosphatidyl-1D-myo-inositol-3,4-bisphosphate [cytosol] + Pi [cytosol]. (No18), encoded by PMPCA.
- 1.712e-05 prot_Q9Y2H2 [extracellular] + pmet_HMR_6557 [cytosol] -> 1-phosphatidyl-1D-myo-inositol-3,4-bisphosphate [cytosol] + Pi [cytosol]. (No19), encoded by INPP5F.
- 2.8607e-07 prot_Q9NPB1 [extracellular] + pmet_HMR_6557 [cytosol] -> 1-phosphatidyl-1D-myo-inositol-3,4-bisphosphate [cytosol] + Pi [cytosol]. (No20), encoded by NT5M.
- 2.8607e-07 prot_Q8IY26 [extracellular] + pmet_HMR_6557 [cytosol] -> 1-phosphatidyl-1D-myo-inositol-3,4-bisphosphate [cytosol] + Pi [cytosol]. (No21), encoded by PLPP6.
- 2.8607e-07 prot_Q9NTJ5 [extracellular] + pmet_HMR_6557 [cytosol] -> 1-phosphatidyl-1D-myo-inositol-3,4-bisphosphate [cytosol] + Pi [cytosol]. (No22), encoded by SACM1L.
- 2.8607e-07 prot_Q86V88 [extracellular] + pmet_HMR_6557 [cytosol] -> 1-phosphatidyl-1D-myo-inositol-3,4-bisphosphate [cytosol] + Pi [cytosol]. (No23), encoded by MDP1.
- pmet_HMR_6555 [cytosol] + 7.7809e-07 prot_P42338 [extracellular] -> ADP [cytosol] + H+ [cytosol] + phosphatidylinositol-3,4,5-trisphosphate [cytosol]. (No2), encoded by PIK3CB.
- pmet_HMR_6555 [cytosol] + 1.7361 prot_O00459 [extracellular] -> ADP [cytosol] + H+ [cytosol] + phosphatidylinositol-3,4,5-trisphosphate [cytosol]. (No3), encoded by PIK3R2.
- pmet_HMR_6555 [cytosol] + 1.7361 prot_Q92569 [extracellular] -> ADP [cytosol] + H+ [cytosol] + phosphatidylinositol-3,4,5-trisphosphate [cytosol]. (No4), encoded by PIK3R3.
- pmet_HMR_6555 [cytosol] + 7.7809e-07 prot_O00329 [extracellular] -> ADP [cytosol] + H+ [cytosol] + phosphatidylinositol-3,4,5-trisphosphate [cytosol]. (No5), encoded by PIK3CD.
- pmet_HMR_6555 [cytosol] + 1.7361 prot_Q5UE93 [extracellular] -> ADP [cytosol] + H+ [cytosol] + phosphatidylinositol-3,4,5-trisphosphate [cytosol]. (No6), encoded by PIK3R6.
- H2O + phosphatidylinositol-4,5-bisphosphate -> pmet_HMR_6559 in the cytosol. (arm), encoded by PLCB4 or PLCH1 or PLCD4 or PLCG1 or PLCE1 or PLCB3 or PLCL2 or PLCD3 or PLCD1 or ENSG00000197943 or PLCXD2.
- 3.2051e-07 prot_Q15147 [extracellular] + pmet_HMR_6559 [cytosol] -> 1,2-diacylglycerol-LD-TAG pool [cytosol] + D-myo-inositol-1,4,5-trisphosphate [cytosol] + H+ [cytosol]. (No1), encoded by PLCB4.
- D-myo-inositol-1,4,5-trisphosphate + H2O -> pmet_HMR_6560 in the cytosol. (arm), encoded by INPP5A or INPP5K or INPP5J.
- pmet_HMR_6560 [cytosol] + 9.6848e-07 prot_Q14642 [extracellular] -> 1D-myo-inositol-1,4-bisphosphate [cytosol] + Pi [cytosol]. (No1), encoded by INPP5A.
- 1D-myo-inositol-1,4-bisphosphate [cytosol] + H2O [cytosol] + 3.0547e-05 prot_P49441 [extracellular] -> 1D-myo-inositol-4-phosphate [cytosol] + Pi [cytosol]. (No1), encoded by INPP1.
- 1D-myo-inositol-4-phosphate + H2O -> pmet_HMR_6562 in the cytosol. (arm), encoded by BPNT2 or IMPA1 or IMPA2.
- 1.712e-05 prot_Q9NX62 [extracellular] + pmet_HMR_6562 [cytosol] -> inositol [cytosol] + Pi [cytosol]. (No1), encoded by BPNT2.
- 1.712e-05 prot_P29218 [extracellular] + pmet_HMR_6562 [cytosol] -> inositol [cytosol] + Pi [cytosol]. (No2), encoded by IMPA1.
- 1.712e-05 prot_O14732 [extracellular] + pmet_HMR_6562 [cytosol] -> inositol [cytosol] + Pi [cytosol]. (No3), encoded by IMPA2.
- pmet_HMR_6560 [cytosol] + 9.6848e-07 prot_Q9BT40 [extracellular] -> 1D-myo-inositol-1,4-bisphosphate [cytosol] + Pi [cytosol]. (No2), encoded by INPP5K.
- pmet_HMR_6560 [cytosol] + 9.6848e-07 prot_Q15735 [extracellular] -> 1D-myo-inositol-1,4-bisphosphate [cytosol] + Pi [cytosol]. (No3), encoded by INPP5J.
- ATP + D-myo-inositol-1,4,5-trisphosphate -> pmet_HMR_6563 in the cytosol. (arm), encoded by ITPKC or ITPKA or ITPKB.
- pmet_HMR_6563 [cytosol] + 0.00025253 prot_Q96DU7 [extracellular] -> 1D-myo-inositol-1,3,4,5-tetrakisphosphate [cytosol] + ADP [cytosol] + H+ [cytosol]. (No1), encoded by ITPKC.
- 1D-myo-inositol-1,3,4,5-tetrakisphosphate [cytosol] + H2O [cytosol] + 0.026455 prot_Q9UNW1 [extracellular] -> D-myo-inositol-1,4,5-trisphosphate [cytosol] + Pi [cytosol]. (No1), encoded by MINPP1.
- ATP [cytosol] + D-myo-inositol-1,4,5-trisphosphate [cytosol] + 0.00014119 prot_Q8NFU5 [extracellular] -> 1D-myo-inositol-1,4,5,6-tetrakisphosphate [cytosol] + ADP [cytosol] + H+ [cytosol]. (No1), encoded by IPMK.
- 1D-myo-inositol-1,4,5,6-tetrakisphosphate [cytosol] + ATP [cytosol] + 0.00014119 prot_Q8NFU5 [extracellular] -> 1D-myo-inositol-1,3,4,5,6-pentakisphosphate [cytosol] + ADP [cytosol] + H+ [cytosol]. (No1), encoded by IPMK.
- 1D-myo-inositol-1,3,4,5,6-pentakisphosphate [cytosol] + ADP [cytosol] + H+ [cytosol] + 1.3889e-05 prot_Q13572 [extracellular] -> 1D-myo-inositol-3,4,5,6-tetrakisphosphate [cytosol] + ATP [cytosol]. (No1), encoded by ITPK1.
- 1D-myo-inositol-3,4,5,6-tetrakisphosphate [cytosol] + ATP [cytosol] + 1.3889e-05 prot_Q13572 [extracellular] -> 1D-myo-inositol-1,3,4,5,6-pentakisphosphate [cytosol] + ADP [cytosol] + H+ [cytosol]. (reversible) (No1), encoded by ITPK1.
- 1D-myo-inositol-1,3,4,5,6-pentakisphosphate [cytosol] + ATP [cytosol] + 0.00037844 prot_Q9H8X2 [extracellular] -> ADP [cytosol] + H+ [cytosol] + myo-inositol-hexakisphosphate [cytosol]. (No1), encoded by IPPK.
- ATP + myo-inositol-hexakisphosphate -> pmet_HMR_7652 in the cytosol. (arm), encoded by IP6K2 or PPIP5K2 or PPIP5K1 or IP6K1.
- pmet_HMR_7652 [cytosol] + 0.0092593 prot_Q9UHH9 [extracellular] -> 5-pp-inspP5 [cytosol] + ADP [cytosol]. (No1), encoded by IP6K2.
- 5-pp-inspP5 + H2O -> pmet_HMR_7655 in the cytosol. (arm), encoded by NUDT4 or NUDT11 or NUDT3.
- pmet_HMR_7655 [cytosol] + 1.1574e-06 prot_Q9NZJ9 [extracellular] -> H+ [cytosol] + myo-inositol-hexakisphosphate [cytosol] + Pi [cytosol]. (No1), encoded by NUDT4.
- pmet_HMR_7655 [cytosol] + 0.00034722 prot_Q96G61 [extracellular] -> H+ [cytosol] + myo-inositol-hexakisphosphate [cytosol] + Pi [cytosol]. (No2), encoded by NUDT11.
- pmet_HMR_7655 [cytosol] + 1.1574e-06 prot_O95989 [extracellular] -> H+ [cytosol] + myo-inositol-hexakisphosphate [cytosol] + Pi [cytosol]. (No3), encoded by NUDT3.
- 5-pp-inspP5 + ATP -> pmet_HMR_7656 in the cytosol. (arm), encoded by PPIP5K2 or PPIP5K1.
- 7.3099e-06 prot_O43314 [extracellular] + pmet_HMR_7656 [cytosol] -> 1D-myo-inositol-bisdiphosphate-tetrakisphosphate [cytosol] + ADP [cytosol]. (No1), encoded by PPIP5K2.
- 1D-myo-inositol-bisdiphosphate-tetrakisphosphate + 2 H2O -> pmet_HMR_8835 in the cytosol. (arm), encoded by IP6K2 or PPIP5K2 or PPIP5K1 or IP6K1.
- 0.0092593 prot_Q9UHH9 [extracellular] + pmet_HMR_8835 [cytosol] -> 1D-myo-inositol-1,3,4,5,6-pentakisphosphate [cytosol] + Pi [cytosol] + PPi [cytosol]. (No1), encoded by IP6K2.
- 7.3099e-06 prot_O43314 [extracellular] + pmet_HMR_8835 [cytosol] -> 1D-myo-inositol-1,3,4,5,6-pentakisphosphate [cytosol] + Pi [cytosol] + PPi [cytosol]. (No2), encoded by PPIP5K2.
- 7.3099e-06 prot_Q6PFW1 [extracellular] + pmet_HMR_8835 [cytosol] -> 1D-myo-inositol-1,3,4,5,6-pentakisphosphate [cytosol] + Pi [cytosol] + PPi [cytosol]. (No3), encoded by PPIP5K1.
- 0.0092593 prot_Q92551 [extracellular] + pmet_HMR_8835 [cytosol] -> 1D-myo-inositol-1,3,4,5,6-pentakisphosphate [cytosol] + Pi [cytosol] + PPi [cytosol]. (No4), encoded by IP6K1.
- 1D-myo-inositol-bisdiphosphate-tetrakisphosphate [cytosol] + H2O [cytosol] + 0.0092593 prot_Q92551 [extracellular] -> 1D-myo-inositol-1,3,4,5,6-pentakisphosphate [cytosol] + H+ [cytosol] + Pi [cytosol]. Diphosphoinositol-1, 3, 4, 6-Tetrakisphosphate Diphosphohydrolase (No1), encoded by IP6K1.

Subsystem: Inositol phosphate metabolism